Aspartate Metabolism (SMP0387493, PW396302)

Organism: Escherichia coli O103:H2 str. 12009
Category: Metabolite Pathway / Metabolic
Propagated by homology from PW000787

Summary
Aspartate is synthesized from and broken down to oxaloacetate, a TCA cycle intermediate, via a reversible transamination reaction with glutamate. This reaction is catalyzed by the aminotransferase AspC or TyrB. Aspartate is a component of proteins and is involved in many biosyntheses pathways like NAD biosynthesis and beta-alanine metabolism. Aspartate can also be synthesized from fumaric acid through an aspartate ammonia lyase. Aspartate also participates in the synthesis of L-asparagine through two different methods, either through aspartate ammonia ligase or asparagine synthetase B. Aspartate is also a precursor of fumaric acid. Again it has two possible ways of synthesizing it. First set of reactions follows an adenylo succinate synthetase that yields adenylsuccinic acid and then adenylosuccinate lyase in turns leads to fumaric acid. The second way is through argininosuccinate synthase that yields argininosuccinic acid and then argininosuccinate lyase in turns leads to fumaric acid.

References
PMID 1973930, PMID 8905232, PMID 9278503, PMID 2841129, PMID 2187483, PMID 10425677, PMID 3541901, PMID 2987841, PMID 7610040, PMID 3058695, PMID 2123815, PMID 16738553, PMID 8265357, PMID 3912513, PMID 6364131, PMID 6302686, PMID 2459698, PMID 6300835, PMID 3897210, PMID 3521591